One subsystem of Latilactobacillus_curvatus_ELA204092__testmultiplegenomes.RAST.fbamodel (TheMEMOLab/SalmonMicrobialGenomeAtlas_SMGA), a genome-scale metabolic model of Latilactobacillus curvatus: 8 reactions and 12 genes.
The model file names no subsystems; reactions are grouped by the subsystem or pathway that their identifiers have in BiGG, VMH, KEGG or MetaCyc, so a group may be only a fragment of its pathway.

1. ATP:D-tagatose-6-phosphate 1-phosphotransferase, EC 2.7.1.11, 2.7.1.144, 2.7.1.56
   ATP + D-Tagatose 6-phosphate ⇌ ADP + H+ + D-Tagatose 1,6-biphosphate  (cytosol_0)
   Genes: Latilactobacillus_curvatus_ELA204092__testmultiplegenomes.RAST.CDS.297

2. UDPglucose 4-epimerase, EC 5.1.3.2
   UDP-glucose ⇌ UDP-galactose  (cytosol_0)
   Genes: Latilactobacillus_curvatus_ELA204092__testmultiplegenomes.RAST.CDS.1237 or Latilactobacillus_curvatus_ELA204092__testmultiplegenomes.RAST.CDS.1880 or Latilactobacillus_curvatus_ELA204092__testmultiplegenomes.RAST.CDS.29 or Latilactobacillus_curvatus_ELA204092__testmultiplegenomes.RAST.CDS.1569

3. UDP-D-galactopyranose furanomutase, EC 5.4.99.9
   UDP-galactose ⇌ UDP-D-galacto-1,4-furanose  (cytosol_0)
   Genes: Latilactobacillus_curvatus_ELA204092__testmultiplegenomes.RAST.CDS.43 or Latilactobacillus_curvatus_ELA204092__testmultiplegenomes.RAST.CDS.1240

4. UDPglucose:alpha-D-galactose-1-phosphate uridylyltransferase, EC 2.7.7.12
   UDP-glucose + D-Galactose 1-phosphate ⇌ UDP-galactose + Glucose-1-phosphate  (cytosol_0)
   Genes: Latilactobacillus_curvatus_ELA204092__testmultiplegenomes.RAST.CDS.1874

5. Protein-N(pai)-phosphohistidine:sugar N(pai)-phosphotransferase, EC 2.7.1.69
   Dulcose + Protein N-pros-phosphohistidine ⇌ Galactitol 1-phosphate + Protein histidine  (cytosol_0)
   Genes: Latilactobacillus_curvatus_ELA204092__testmultiplegenomes.RAST.CDS.33 or Latilactobacillus_curvatus_ELA204092__testmultiplegenomes.RAST.CDS.685 or Latilactobacillus_curvatus_ELA204092__testmultiplegenomes.RAST.CDS.685

6. N-Acetyl-D-galactosamine 6-phosphate amidohydrolase, EC 3.5.1.25
   H2O + N-Acetyl-D-galactosamine 6-phosphate ⇌ Acetate + D-Galactosamine 6-phosphate  (cytosol_0)
   Genes: Latilactobacillus_curvatus_ELA204092__testmultiplegenomes.RAST.CDS.1780

7. ATP:D-galactose 1-phosphotransferase, EC 2.7.1.6
   ATP + Galactose → ADP + H+ + D-Galactose 1-phosphate  (cytosol_0)
   Genes: Latilactobacillus_curvatus_ELA204092__testmultiplegenomes.RAST.CDS.1881

8. UTP alpha D galactose 1 phosphate uridylyltransferase, EC 2.7.7.10
   UTP + D-Galactose 1-phosphate → PPi + UDP-galactose  (cytosol_0)
   Genes: Latilactobacillus_curvatus_ELA204092__testmultiplegenomes.RAST.CDS.1874

Genes: Latilactobacillus_curvatus_ELA204092__testmultiplegenomes.RAST.CDS.297, Latilactobacillus_curvatus_ELA204092__testmultiplegenomes.RAST.CDS.1237, Latilactobacillus_curvatus_ELA204092__testmultiplegenomes.RAST.CDS.1880, Latilactobacillus_curvatus_ELA204092__testmultiplegenomes.RAST.CDS.29, Latilactobacillus_curvatus_ELA204092__testmultiplegenomes.RAST.CDS.1569, Latilactobacillus_curvatus_ELA204092__testmultiplegenomes.RAST.CDS.43, Latilactobacillus_curvatus_ELA204092__testmultiplegenomes.RAST.CDS.1240, Latilactobacillus_curvatus_ELA204092__testmultiplegenomes.RAST.CDS.33, Latilactobacillus_curvatus_ELA204092__testmultiplegenomes.RAST.CDS.685, Latilactobacillus_curvatus_ELA204092__testmultiplegenomes.RAST.CDS.1874, Latilactobacillus_curvatus_ELA204092__testmultiplegenomes.RAST.CDS.1780, Latilactobacillus_curvatus_ELA204092__testmultiplegenomes.RAST.CDS.1881

Subsystem: Galactose metabolism